Reactions with no subsystem in an organism or community that the file does not name (part 18 of 106)
Subsystem of modelKMX_SOD (edkerk/pcSecYeastSpecies), a genome-scale metabolic model of an organism or community that the file does not name. It holds 17127 reactions and 738 genes.

3517. KLMA 10498 M9 ERADM2 sec Cue1p Ubc6p Ubc7p Doa10p complex
   KLMA_10498_M9_misf_G4 -> KLMA_10498_M9_misf_G5  (endoplasmic reticulum)

3518. KLMA_10498_degradation_misfolding_c
   KLMA 10498 misfolding -> KLMA 10498 subunit  (cytoplasm)

3519. r_KLMA_10498_subunit_degradation
   691 ATP + 691 H2O + KLMA 10498 subunit -> 691 H+ + 691 ADP + 691 phosphate + 26 L-glycine + 42 L-serine + 36 L-glutamate + 24 L-glutamine + 31 L-aspartate + 42 L-alanine + 22 L-asparagine + 21 L-arginine + 24 L-threonine + 9 L-cysteine + 5 L-tryptophan + 8 L-methionine + 47 L-leucine + 43 L-valine + 36 L-isoleucine + 32 L-lysine + 21 L-proline + 14 L-histidine + 25 L-phenylalanine + 25 L-tyrosine  (cytoplasm)

3520. KLMA 10498 M9 cycle accumulation
   KLMA_10498_M9_misf -> KLMA_10498_M9_misf2  (endoplasmic reticulum)

3521. KLMA 10498 M8 GLNG Golgi N linked glycosylation I sec Och1p complex
   3 GDP-alpha-D-mannose[Golgi] + KLMA 10498 M8[Golgi] -> 3 GDP[Golgi] + KLMA 10498 M8 GNG G1[Golgi]  (Golgi)

3522. KLMA 10498 M8 GLNG Golgi N linked glycosylation II sec MPOLI complex
   3 GDP-alpha-D-mannose[Golgi] + KLMA 10498 M8 GNG G1[Golgi] -> 3 GDP[Golgi] + KLMA 10498 M8 GNG G2[Golgi]  (Golgi)

3523. KLMA 10498 M8 GLNG Golgi N linked glycosylation III sec MPoLII complex
   23.4 GDP-alpha-D-mannose[Golgi] + KLMA 10498 M8 GNG G2[Golgi] -> 23.4 GDP[Golgi] + KLMA 10498 M8 GNG G3[Golgi]  (Golgi)

3524. KLMA 10498 M8 GLNG Golgi N linked glycosylation II sec Mnn1p Mnn2p Mnn5p complex
   3 GDP-alpha-D-mannose[Golgi] + KLMA 10498 M8 GNG G3[Golgi] -> 3 GDP[Golgi] + KLMA 10498 M8 GNG G4[Golgi]  (Golgi)

3525. KLMA_10498_M8_GNG_G4 Mature
   KLMA 10498 M8 GNG G4[Golgi] -> KLMA 10498 M8 GNG G4 mature[Golgi]  (Golgi)

3526. KLMA_10498_M8_GNG_G4_mature_GLER3_final demand
   KLMA_10498_mature -> KLMA_10498_folding  (endoplasmic reticulum)

3527. KLMA_10506_ERAD2B
   KLMA_10506_misf -> KLMA_10506_misf_G1  (endoplasmic reticulum)

3528. KLMA_10506_ER no real function3
   KLMA_10506_misf_G1 -> KLMA_10506_misf_G2  (endoplasmic reticulum)

3529. KLMA_10506_ER no real function4
   KLMA_10506_misf_G2 -> KLMA_10506_misf_G3  (endoplasmic reticulum)

3530. KLMA 10506 GPImisfoldII
   KLMA_10506_misf_G3 -> KLMA_10506_misf_G4  (endoplasmic reticulum)

3531. KLMA_10506_Survaliancecplx formation of misfoled protein_Yos9p_Hrd3p_Hrd1p_Usa1p_Der1p
   KLMA_10506_misf_G4 -> KLMA_10506_misf_G5  (endoplasmic reticulum)

3532. KLMA 10506 ERAD sec Dsk2p Rad23p Uba1p complex
   KLMA 10506 misf G6 -> KLMA 10506 misfolding  (cytoplasm)

3533. KLMA_10506_degradation_misfolding_c
   KLMA 10506 misfolding -> KLMA 10506 subunit  (cytoplasm)

3534. r_KLMA_10506_subunit_degradation
   920 ATP + 920 H2O + KLMA 10506 subunit -> 920 H+ + 920 ADP + 920 phosphate + 43 L-glycine + 54 L-serine + 37 L-glutamate + 30 L-glutamine + 28 L-aspartate + 50 L-alanine + 34 L-asparagine + 37 L-arginine + 43 L-threonine + 3 L-cysteine + 7 L-tryptophan + 21 L-methionine + 80 L-leucine + 47 L-valine + 52 L-isoleucine + 49 L-lysine + 29 L-proline + 12 L-histidine + 38 L-phenylalanine + 15 L-tyrosine  (cytoplasm)

3535. KLMA_10506_cycle_accumulation
   KLMA_10506_misf -> KLMA_10506_misf2  (endoplasmic reticulum)

3536. KLMA_10506 Mature
   KLMA_10506[Golgi] -> KLMA 10506 mature[Golgi]  (Golgi)

3537. KLMA 10508 M9 ERAD2B
   KLMA_10508_M9_misf -> KLMA_10508_M9_misf_G1  (endoplasmic reticulum)

3538. KLMA 10508 M9 GPImisfoldII
   KLMA_10508_M9_misf_G3 -> KLMA_10508_M9_misf_G4  (endoplasmic reticulum)

3539. KLMA_10508_M9_Survaliancecplx formation of misfoled protein_Yos9p_Hrd3p_Hrd1p_Usa1p_Der1p
   KLMA_10508_M9_misf_G4 -> KLMA_10508_M9_misf_G5  (endoplasmic reticulum)

3540. KLMA_10508_degradation_misfolding_c
   KLMA 10508 misfolding -> KLMA 10508 subunit  (cytoplasm)

3541. r_KLMA_10508_subunit_degradation
   737 ATP + 737 H2O + KLMA 10508 subunit -> 737 H+ + 737 ADP + 737 phosphate + 28 L-glycine + 41 L-serine + 34 L-glutamate + 17 L-glutamine + 29 L-aspartate + 28 L-alanine + 33 L-asparagine + 37 L-arginine + 35 L-threonine + 11 L-cysteine + 8 L-tryptophan + 14 L-methionine + 65 L-leucine + 40 L-valine + 41 L-isoleucine + 26 L-lysine + 20 L-proline + 11 L-histidine + 26 L-phenylalanine + 24 L-tyrosine  (cytoplasm)

3542. KLMA 10508 M9 cycle accumulation
   KLMA_10508_M9_misf -> KLMA_10508_M9_misf2  (endoplasmic reticulum)

3543. KLMA 10508 M8 GLNG Golgi N linked glycosylation I sec Och1p complex
   GDP-alpha-D-mannose[Golgi] + KLMA 10508 M8[Golgi] -> GDP[Golgi] + KLMA 10508 M8 GNG G1[Golgi]  (Golgi)

3544. KLMA 10508 M8 GLNG Golgi N linked glycosylation II sec MPOLI complex
   GDP-alpha-D-mannose[Golgi] + KLMA 10508 M8 GNG G1[Golgi] -> GDP[Golgi] + KLMA 10508 M8 GNG G2[Golgi]  (Golgi)

3545. KLMA 10508 M8 GLNG Golgi N linked glycosylation III sec MPoLII complex
   7.8 GDP-alpha-D-mannose[Golgi] + KLMA 10508 M8 GNG G2[Golgi] -> 7.8 GDP[Golgi] + KLMA 10508 M8 GNG G3[Golgi]  (Golgi)

3546. KLMA 10508 M8 GLNG Golgi N linked glycosylation II sec Mnn1p Mnn2p Mnn5p complex
   GDP-alpha-D-mannose[Golgi] + KLMA 10508 M8 GNG G3[Golgi] -> GDP[Golgi] + KLMA 10508 M8 GNG G4[Golgi]  (Golgi)

3547. KLMA_10508_M8_GNG_G4 Mature
   KLMA 10508 M8 GNG G4[Golgi] -> KLMA 10508 M8 GNG G4 mature[Golgi]  (Golgi)

3548. KLMA_10508_M8_GNG_G4_mature_GLER3_final demand
   KLMA_10508_mature -> KLMA_10508_folding  (endoplasmic reticulum)

3549. KLMA 10516 M9 ERAD2B
   KLMA_10516_M9_misf -> KLMA_10516_M9_misf_G1  (endoplasmic reticulum)

3550. KLMA 10516 M9 GPImisfoldII
   KLMA_10516_M9_misf_G3 -> KLMA_10516_M9_misf_G4  (endoplasmic reticulum)

3551. KLMA_10516_M9_Survaliancecplx formation of misfoled protein_Yos9p_Hrd3p_Hrd1p_Usa1p_Der1p
   KLMA_10516_M9_misf_G4 -> KLMA_10516_M9_misf_G5  (endoplasmic reticulum)

3552. KLMA_10516_degradation_misfolding_c
   KLMA 10516 misfolding -> KLMA 10516 subunit  (cytoplasm)

3553. r_KLMA_10516_subunit_degradation
   436 ATP + 436 H2O + KLMA 10516 subunit -> 436 H+ + 436 ADP + 436 phosphate + 47 L-glycine + 37 L-serine + 6 L-glutamate + 7 L-glutamine + 26 L-aspartate + 13 L-alanine + 28 L-asparagine + 5 L-arginine + 28 L-threonine + 8 L-cysteine + 5 L-tryptophan + 2 L-methionine + 17 L-leucine + 37 L-valine + 20 L-isoleucine + 21 L-lysine + 7 L-proline + 6 L-histidine + 10 L-phenylalanine + 7 L-tyrosine  (cytoplasm)

3554. KLMA 10516 M9 cycle accumulation
   KLMA_10516_M9_misf -> KLMA_10516_M9_misf2  (endoplasmic reticulum)

3555. KLMA 10516 M8 GLNG Golgi N linked glycosylation I sec Och1p complex
   GDP-alpha-D-mannose[Golgi] + KLMA 10516 M8[Golgi] -> GDP[Golgi] + KLMA 10516 M8 GNG G1[Golgi]  (Golgi)

3556. KLMA 10516 M8 GLNG Golgi N linked glycosylation II sec MPOLI complex
   GDP-alpha-D-mannose[Golgi] + KLMA 10516 M8 GNG G1[Golgi] -> GDP[Golgi] + KLMA 10516 M8 GNG G2[Golgi]  (Golgi)

3557. KLMA 10516 M8 GLNG Golgi N linked glycosylation III sec MPoLII complex
   7.8 GDP-alpha-D-mannose[Golgi] + KLMA 10516 M8 GNG G2[Golgi] -> 7.8 GDP[Golgi] + KLMA 10516 M8 GNG G3[Golgi]  (Golgi)

3558. KLMA 10516 M8 GLNG Golgi N linked glycosylation II sec Mnn1p Mnn2p Mnn5p complex
   GDP-alpha-D-mannose[Golgi] + KLMA 10516 M8 GNG G3[Golgi] -> GDP[Golgi] + KLMA 10516 M8 GNG G4[Golgi]  (Golgi)

3559. KLMA_10516_M8_GNG_G4 Mature
   KLMA 10516 M8 GNG G4[Golgi] -> KLMA 10516 M8 GNG G4 mature[Golgi]  (Golgi)

3560. KLMA 10518 OG M1 M9 ERAD2B
   KLMA_10518_OG_M1_M9_misf -> KLMA_10518_OG_M1_M9_misf_G1  (endoplasmic reticulum)

3561. KLMA 10518 OG M1 M9 GPImisfoldII
   KLMA_10518_OG_M1_M9_misf_G3 -> KLMA_10518_OG_M1_M9_misf_G4  (endoplasmic reticulum)

3562. KLMA_10518_OG_M1_M9_Survaliancecplx formation of misfoled protein_Yos9p_Hrd3p_Hrd1p_Usa1p_Der1p
   KLMA_10518_OG_M1_M9_misf_G4 -> KLMA_10518_OG_M1_M9_misf_G5  (endoplasmic reticulum)

3563. KLMA_10518_degradation_misfolding_c
   KLMA 10518 misfolding -> KLMA 10518 subunit  (cytoplasm)

3564. r_KLMA_10518_subunit_degradation
   700 ATP + 700 H2O + KLMA 10518 subunit -> 700 H+ + 700 ADP + 700 phosphate + 40 L-glycine + 54 L-serine + 17 L-glutamate + 17 L-glutamine + 41 L-aspartate + 27 L-alanine + 50 L-asparagine + 12 L-arginine + 39 L-threonine + L-cysteine + 15 L-tryptophan + 6 L-methionine + 33 L-leucine + 38 L-valine + 21 L-isoleucine + 23 L-lysine + 26 L-proline + 13 L-histidine + 36 L-phenylalanine + 31 L-tyrosine  (cytoplasm)

3565. KLMA 10518 OG M1 M9 cycle accumulation
   KLMA_10518_OG_M1_M9_misf -> KLMA_10518_OG_M1_M9_misf2  (endoplasmic reticulum)

3566. KLMA 10518 OG M1 M8 GLNG Golgi N linked glycosylation I sec Och1p complex
   12 GDP-alpha-D-mannose[Golgi] + KLMA 10518 OG M1 M8[Golgi] -> 12 GDP[Golgi] + KLMA 10518 OG M1 M8 GNG G1[Golgi]  (Golgi)

3567. KLMA 10518 OG M1 M8 GLNG Golgi N linked glycosylation II sec MPOLI complex
   12 GDP-alpha-D-mannose[Golgi] + KLMA 10518 OG M1 M8 GNG G1[Golgi] -> 12 GDP[Golgi] + KLMA 10518 OG M1 M8 GNG G2[Golgi]  (Golgi)

3568. KLMA 10518 OG M1 M8 GLNG Golgi N linked glycosylation III sec MPoLII complex
   93.6 GDP-alpha-D-mannose[Golgi] + KLMA 10518 OG M1 M8 GNG G2[Golgi] -> 93.6 GDP[Golgi] + KLMA 10518 OG M1 M8 GNG G3[Golgi]  (Golgi)

3569. KLMA 10518 OG M1 M8 GLNG Golgi N linked glycosylation II sec Mnn1p Mnn2p Mnn5p complex
   12 GDP-alpha-D-mannose[Golgi] + KLMA 10518 OG M1 M8 GNG G3[Golgi] -> 12 GDP[Golgi] + KLMA 10518 OG M1 M8 GNG G4[Golgi]  (Golgi)

3570. KLMA 10518 OG M1 M8 GNG G4 GLOG Golgi O linked manosylation I sec Kre2p ktr1p ktr3p complex
   3 GDP-alpha-D-mannose[Golgi] + KLMA 10518 OG M1 M8 GNG G4[Golgi] -> 3 GDP[Golgi] + KLMA 10518 OG M1 M8 GNG G4 GOG G1[Golgi]  (Golgi)

3571. KLMA 10518 OG M1 M8 GNG G4 GLOG Golgi O linked manosylation II sec Mnn1p complex
   2 GDP-alpha-D-mannose[Golgi] + KLMA 10518 OG M1 M8 GNG G4 GOG G1[Golgi] -> 2 GDP[Golgi] + KLMA 10518 OG M1 M8 GNG G4 GOG G2[Golgi]  (Golgi)

3572. KLMA_10518_OG_M1_M8_GNG_G4_GOG_G2 Mature
   KLMA 10518 OG M1 M8 GNG G4 GOG G2[Golgi] -> KLMA 10518 OG M1 M8 GNG G4 GOG G2 mature[Golgi]  (Golgi)

3573. KLMA_10519_ERAD2B
   KLMA_10519_misf -> KLMA_10519_misf_G1  (endoplasmic reticulum)

3574. KLMA_10519_ER no real function3
   KLMA_10519_misf_G1 -> KLMA_10519_misf_G2  (endoplasmic reticulum)

3575. KLMA_10519_ER no real function4
   KLMA_10519_misf_G2 -> KLMA_10519_misf_G3  (endoplasmic reticulum)

3576. KLMA 10519 GPImisfoldII
   KLMA_10519_misf_G3 -> KLMA_10519_misf_G4  (endoplasmic reticulum)

3577. KLMA_10519_Survaliancecplx formation of misfoled protein_Yos9p_Hrd3p_Hrd1p_Usa1p_Der1p
   KLMA_10519_misf_G4 -> KLMA_10519_misf_G5  (endoplasmic reticulum)

3578. KLMA 10519 ERAD sec Dsk2p Rad23p Uba1p complex
   KLMA 10519 misf G6 -> KLMA 10519 misfolding  (cytoplasm)

3579. KLMA_10519_degradation_misfolding_c
   KLMA 10519 misfolding -> KLMA 10519 subunit  (cytoplasm)

3580. r_KLMA_10519_subunit_degradation
   759 ATP + 759 H2O + KLMA 10519 subunit -> 759 H+ + 759 ADP + 759 phosphate + 33 L-glycine + 52 L-serine + 17 L-glutamate + 18 L-glutamine + 17 L-aspartate + 49 L-alanine + 10 L-asparagine + 23 L-arginine + 39 L-threonine + 7 L-cysteine + 19 L-tryptophan + 14 L-methionine + 60 L-leucine + 56 L-valine + 49 L-isoleucine + 24 L-lysine + 20 L-proline + 13 L-histidine + 37 L-phenylalanine + 28 L-tyrosine  (cytoplasm)

3581. KLMA_10519_cycle_accumulation
   KLMA_10519_misf -> KLMA_10519_misf2  (endoplasmic reticulum)

3582. KLMA_10519 Mature
   KLMA_10519[Golgi] -> KLMA 10519 mature[Golgi]  (Golgi)

3583. KLMA 10527 OG M1 M9 ERAD2B
   KLMA_10527_OG_M1_M9_misf -> KLMA_10527_OG_M1_M9_misf_G1  (endoplasmic reticulum)

3584. KLMA 10527 OG M1 M9 GPImisfoldII
   KLMA_10527_OG_M1_M9_misf_G3 -> KLMA_10527_OG_M1_M9_misf_G4  (endoplasmic reticulum)

3585. KLMA_10527_OG_M1_M9_Survaliancecplx formation of misfoled protein_Yos9p_Hrd3p_Hrd1p_Usa1p_Der1p
   KLMA_10527_OG_M1_M9_misf_G4 -> KLMA_10527_OG_M1_M9_misf_G5  (endoplasmic reticulum)

3586. KLMA_10527_degradation_misfolding_c
   KLMA 10527 misfolding -> KLMA 10527 subunit  (cytoplasm)

3587. r_KLMA_10527_subunit_degradation
   445 ATP + 445 H2O + KLMA 10527 subunit -> 445 H+ + 445 ADP + 445 phosphate + 13 L-glycine + 20 L-serine + 23 L-glutamate + 36 L-glutamine + 28 L-aspartate + 15 L-alanine + 23 L-asparagine + 14 L-arginine + 16 L-threonine + 2 L-cysteine + 7 L-methionine + 41 L-leucine + 19 L-valine + 18 L-isoleucine + 29 L-lysine + 12 L-proline + 5 L-histidine + 17 L-phenylalanine + 6 L-tyrosine  (cytoplasm)

3588. KLMA 10527 OG M1 M9 cycle accumulation
   KLMA_10527_OG_M1_M9_misf -> KLMA_10527_OG_M1_M9_misf2  (endoplasmic reticulum)

3589. KLMA 10527 OG M1 M8 GLNG Golgi N linked glycosylation I sec Och1p complex
   GDP-alpha-D-mannose[Golgi] + KLMA 10527 OG M1 M8[Golgi] -> GDP[Golgi] + KLMA 10527 OG M1 M8 GNG G1[Golgi]  (Golgi)

3590. KLMA 10527 OG M1 M8 GLNG Golgi N linked glycosylation II sec MPOLI complex
   GDP-alpha-D-mannose[Golgi] + KLMA 10527 OG M1 M8 GNG G1[Golgi] -> GDP[Golgi] + KLMA 10527 OG M1 M8 GNG G2[Golgi]  (Golgi)

3591. KLMA 10527 OG M1 M8 GLNG Golgi N linked glycosylation III sec MPoLII complex
   7.8 GDP-alpha-D-mannose[Golgi] + KLMA 10527 OG M1 M8 GNG G2[Golgi] -> 7.8 GDP[Golgi] + KLMA 10527 OG M1 M8 GNG G3[Golgi]  (Golgi)

3592. KLMA 10527 OG M1 M8 GLNG Golgi N linked glycosylation II sec Mnn1p Mnn2p Mnn5p complex
   GDP-alpha-D-mannose[Golgi] + KLMA 10527 OG M1 M8 GNG G3[Golgi] -> GDP[Golgi] + KLMA 10527 OG M1 M8 GNG G4[Golgi]  (Golgi)

3593. KLMA 10527 OG M1 M8 GNG G4 GLOG Golgi O linked manosylation I sec Kre2p ktr1p ktr3p complex
   3 GDP-alpha-D-mannose[Golgi] + KLMA 10527 OG M1 M8 GNG G4[Golgi] -> 3 GDP[Golgi] + KLMA 10527 OG M1 M8 GNG G4 GOG G1[Golgi]  (Golgi)

3594. KLMA 10527 OG M1 M8 GNG G4 GLOG Golgi O linked manosylation II sec Mnn1p complex
   2 GDP-alpha-D-mannose[Golgi] + KLMA 10527 OG M1 M8 GNG G4 GOG G1[Golgi] -> 2 GDP[Golgi] + KLMA 10527 OG M1 M8 GNG G4 GOG G2[Golgi]  (Golgi)

3595. KLMA_10527_OG_M1_M8_GNG_G4_GOG_G2 Mature
   KLMA 10527 OG M1 M8 GNG G4 GOG G2[Golgi] -> KLMA 10527 OG M1 M8 GNG G4 GOG G2 mature[Golgi]  (Golgi)

3596. KLMA_10532_ERAD2B
   KLMA_10532_misf -> KLMA_10532_misf_G1  (endoplasmic reticulum)

3597. KLMA_10532_ER no real function3
   KLMA_10532_misf_G1 -> KLMA_10532_misf_G2  (endoplasmic reticulum)

3598. KLMA_10532_ER no real function4
   KLMA_10532_misf_G2 -> KLMA_10532_misf_G3  (endoplasmic reticulum)

3599. KLMA 10532 GPImisfoldII
   KLMA_10532_misf_G3 -> KLMA_10532_misf_G4  (endoplasmic reticulum)

3600. KLMA_10532_Survaliancecplx formation of misfoled protein_Yos9p_Hrd3p_Hrd1p_Usa1p_Der1p
   KLMA_10532_misf_G4 -> KLMA_10532_misf_G5  (endoplasmic reticulum)

3601. KLMA 10532 ERAD sec Dsk2p Rad23p Uba1p complex
   KLMA 10532 misf G6 -> KLMA 10532 misfolding  (cytoplasm)

3602. KLMA_10532_degradation_misfolding_c
   KLMA 10532 misfolding -> KLMA 10532 subunit  (cytoplasm)

3603. r_KLMA_10532_subunit_degradation
   768 ATP + 768 H2O + KLMA 10532 subunit -> 768 H+ + 768 ADP + 768 phosphate + 52 L-glycine + 53 L-serine + 22 L-glutamate + 10 L-glutamine + 23 L-aspartate + 36 L-alanine + 17 L-asparagine + 25 L-arginine + 24 L-threonine + 12 L-cysteine + 14 L-tryptophan + 17 L-methionine + 62 L-leucine + 55 L-valine + 57 L-isoleucine + 27 L-lysine + 20 L-proline + 11 L-histidine + 38 L-phenylalanine + 17 L-tyrosine  (cytoplasm)

3604. KLMA_10532_cycle_accumulation
   KLMA_10532_misf -> KLMA_10532_misf2  (endoplasmic reticulum)

3605. KLMA_10532 Mature
   KLMA_10532[Golgi] -> KLMA 10532 mature[Golgi]  (Golgi)

3606. KLMA 10545 M9 ERAD2B
   KLMA_10545_M9_misf -> KLMA_10545_M9_misf_G1  (endoplasmic reticulum)

3607. KLMA 10545 M9 GPImisfoldII
   KLMA_10545_M9_misf_G3 -> KLMA_10545_M9_misf_G4  (endoplasmic reticulum)

3608. KLMA_10545_M9_Survaliancecplx formation of misfoled protein_Yos9p_Hrd3p_Hrd1p_Usa1p_Der1p
   KLMA_10545_M9_misf_G4 -> KLMA_10545_M9_misf_G5  (endoplasmic reticulum)

3609. KLMA_10545_degradation_misfolding_c
   KLMA 10545 misfolding -> KLMA 10545 subunit  (cytoplasm)

3610. r_KLMA_10545_subunit_degradation
   695 ATP + 695 H2O + KLMA 10545 subunit -> 695 H+ + 695 ADP + 695 phosphate + 46 L-glycine + 47 L-serine + 23 L-glutamate + 17 L-glutamine + 17 L-aspartate + 38 L-alanine + 21 L-asparagine + 13 L-arginine + 25 L-threonine + 10 L-cysteine + 12 L-tryptophan + 18 L-methionine + 46 L-leucine + 47 L-valine + 45 L-isoleucine + 27 L-lysine + 23 L-proline + 8 L-histidine + 36 L-phenylalanine + 17 L-tyrosine  (cytoplasm)

3611. KLMA 10545 M9 cycle accumulation
   KLMA_10545_M9_misf -> KLMA_10545_M9_misf2  (endoplasmic reticulum)

3612. KLMA 10545 M8 GLNG Golgi N linked glycosylation I sec Och1p complex
   GDP-alpha-D-mannose[Golgi] + KLMA 10545 M8[Golgi] -> GDP[Golgi] + KLMA 10545 M8 GNG G1[Golgi]  (Golgi)

3613. KLMA 10545 M8 GLNG Golgi N linked glycosylation II sec MPOLI complex
   GDP-alpha-D-mannose[Golgi] + KLMA 10545 M8 GNG G1[Golgi] -> GDP[Golgi] + KLMA 10545 M8 GNG G2[Golgi]  (Golgi)

3614. KLMA 10545 M8 GLNG Golgi N linked glycosylation III sec MPoLII complex
   7.8 GDP-alpha-D-mannose[Golgi] + KLMA 10545 M8 GNG G2[Golgi] -> 7.8 GDP[Golgi] + KLMA 10545 M8 GNG G3[Golgi]  (Golgi)

3615. KLMA 10545 M8 GLNG Golgi N linked glycosylation II sec Mnn1p Mnn2p Mnn5p complex
   GDP-alpha-D-mannose[Golgi] + KLMA 10545 M8 GNG G3[Golgi] -> GDP[Golgi] + KLMA 10545 M8 GNG G4[Golgi]  (Golgi)

3616. KLMA_10545_M8_GNG_G4 Mature
   KLMA 10545 M8 GNG G4[Golgi] -> KLMA 10545 M8 GNG G4 mature[Golgi]  (Golgi)

3617. KLMA 10546 M9 ERAD2B
   KLMA_10546_M9_misf -> KLMA_10546_M9_misf_G1  (endoplasmic reticulum)

3618. KLMA 10546 M9 GPImisfoldII
   KLMA_10546_M9_misf_G3 -> KLMA_10546_M9_misf_G4  (endoplasmic reticulum)

3619. KLMA_10546_M9_Survaliancecplx formation of misfoled protein_Yos9p_Hrd3p_Hrd1p_Usa1p_Der1p
   KLMA_10546_M9_misf_G4 -> KLMA_10546_M9_misf_G5  (endoplasmic reticulum)

3620. KLMA_10546_degradation_misfolding_c
   KLMA 10546 misfolding -> KLMA 10546 subunit  (cytoplasm)

3621. r_KLMA_10546_subunit_degradation
   715 ATP + 715 H2O + KLMA 10546 subunit -> 715 H+ + 715 ADP + 715 phosphate + 50 L-glycine + 47 L-serine + 19 L-glutamate + 19 L-glutamine + 18 L-aspartate + 42 L-alanine + 28 L-asparagine + 18 L-arginine + 30 L-threonine + 9 L-cysteine + 12 L-tryptophan + 21 L-methionine + 40 L-leucine + 36 L-valine + 49 L-isoleucine + 25 L-lysine + 24 L-proline + 9 L-histidine + 35 L-phenylalanine + 20 L-tyrosine  (cytoplasm)

3622. KLMA 10546 M9 cycle accumulation
   KLMA_10546_M9_misf -> KLMA_10546_M9_misf2  (endoplasmic reticulum)

3623. KLMA 10546 M8 GLNG Golgi N linked glycosylation I sec Och1p complex
   2 GDP-alpha-D-mannose[Golgi] + KLMA 10546 M8[Golgi] -> 2 GDP[Golgi] + KLMA 10546 M8 GNG G1[Golgi]  (Golgi)

3624. KLMA 10546 M8 GLNG Golgi N linked glycosylation II sec MPOLI complex
   2 GDP-alpha-D-mannose[Golgi] + KLMA 10546 M8 GNG G1[Golgi] -> 2 GDP[Golgi] + KLMA 10546 M8 GNG G2[Golgi]  (Golgi)

3625. KLMA 10546 M8 GLNG Golgi N linked glycosylation III sec MPoLII complex
   15.6 GDP-alpha-D-mannose[Golgi] + KLMA 10546 M8 GNG G2[Golgi] -> 15.6 GDP[Golgi] + KLMA 10546 M8 GNG G3[Golgi]  (Golgi)

3626. KLMA 10546 M8 GLNG Golgi N linked glycosylation II sec Mnn1p Mnn2p Mnn5p complex
   2 GDP-alpha-D-mannose[Golgi] + KLMA 10546 M8 GNG G3[Golgi] -> 2 GDP[Golgi] + KLMA 10546 M8 GNG G4[Golgi]  (Golgi)

3627. KLMA_10546_M8_GNG_G4 Mature
   KLMA 10546 M8 GNG G4[Golgi] -> KLMA 10546 M8 GNG G4 mature[Golgi]  (Golgi)

3628. KLMA 10547 OG M1 M9 ERAD2B
   KLMA_10547_OG_M1_M9_misf -> KLMA_10547_OG_M1_M9_misf_G1  (endoplasmic reticulum)

3629. KLMA 10547 OG M1 M9 GPImisfoldII
   KLMA_10547_OG_M1_M9_misf_G3 -> KLMA_10547_OG_M1_M9_misf_G4  (endoplasmic reticulum)

3630. KLMA_10547_OG_M1_M9_Survaliancecplx formation of misfoled protein_Yos9p_Hrd3p_Hrd1p_Usa1p_Der1p
   KLMA_10547_OG_M1_M9_misf_G4 -> KLMA_10547_OG_M1_M9_misf_G5  (endoplasmic reticulum)

3631. KLMA_10547_degradation_misfolding_c
   KLMA 10547 misfolding -> KLMA 10547 subunit  (cytoplasm)

3632. r_KLMA_10547_subunit_degradation
   703 ATP + 703 H2O + KLMA 10547 subunit -> 703 H+ + 703 ADP + 703 phosphate + 50 L-glycine + 48 L-serine + 20 L-glutamate + 19 L-glutamine + 21 L-aspartate + 41 L-alanine + 27 L-asparagine + 17 L-arginine + 26 L-threonine + 11 L-cysteine + 12 L-tryptophan + 23 L-methionine + 42 L-leucine + 36 L-valine + 48 L-isoleucine + 22 L-lysine + 22 L-proline + 5 L-histidine + 35 L-phenylalanine + 17 L-tyrosine  (cytoplasm)

3633. KLMA 10547 OG M1 M9 cycle accumulation
   KLMA_10547_OG_M1_M9_misf -> KLMA_10547_OG_M1_M9_misf2  (endoplasmic reticulum)

3634. KLMA 10547 OG M1 M8 GLNG Golgi N linked glycosylation I sec Och1p complex
   GDP-alpha-D-mannose[Golgi] + KLMA 10547 OG M1 M8[Golgi] -> GDP[Golgi] + KLMA 10547 OG M1 M8 GNG G1[Golgi]  (Golgi)

3635. KLMA 10547 OG M1 M8 GLNG Golgi N linked glycosylation II sec MPOLI complex
   GDP-alpha-D-mannose[Golgi] + KLMA 10547 OG M1 M8 GNG G1[Golgi] -> GDP[Golgi] + KLMA 10547 OG M1 M8 GNG G2[Golgi]  (Golgi)

3636. KLMA 10547 OG M1 M8 GLNG Golgi N linked glycosylation III sec MPoLII complex
   7.8 GDP-alpha-D-mannose[Golgi] + KLMA 10547 OG M1 M8 GNG G2[Golgi] -> 7.8 GDP[Golgi] + KLMA 10547 OG M1 M8 GNG G3[Golgi]  (Golgi)

3637. KLMA 10547 OG M1 M8 GLNG Golgi N linked glycosylation II sec Mnn1p Mnn2p Mnn5p complex
   GDP-alpha-D-mannose[Golgi] + KLMA 10547 OG M1 M8 GNG G3[Golgi] -> GDP[Golgi] + KLMA 10547 OG M1 M8 GNG G4[Golgi]  (Golgi)

3638. KLMA 10547 OG M1 M8 GNG G4 GLOG Golgi O linked manosylation I sec Kre2p ktr1p ktr3p complex
   3 GDP-alpha-D-mannose[Golgi] + KLMA 10547 OG M1 M8 GNG G4[Golgi] -> 3 GDP[Golgi] + KLMA 10547 OG M1 M8 GNG G4 GOG G1[Golgi]  (Golgi)

3639. KLMA 10547 OG M1 M8 GNG G4 GLOG Golgi O linked manosylation II sec Mnn1p complex
   2 GDP-alpha-D-mannose[Golgi] + KLMA 10547 OG M1 M8 GNG G4 GOG G1[Golgi] -> 2 GDP[Golgi] + KLMA 10547 OG M1 M8 GNG G4 GOG G2[Golgi]  (Golgi)

3640. KLMA_10547_OG_M1_M8_GNG_G4_GOG_G2 Mature
   KLMA 10547 OG M1 M8 GNG G4 GOG G2[Golgi] -> KLMA 10547 OG M1 M8 GNG G4 GOG G2 mature[Golgi]  (Golgi)

3641. KLMA 10559 OG M1 M9 ERAD2B
   KLMA_10559_OG_M1_M9_misf -> KLMA_10559_OG_M1_M9_misf_G1  (endoplasmic reticulum)

3642. KLMA 10559 OG M1 M9 GPImisfoldII
   KLMA_10559_OG_M1_M9_misf_G3 -> KLMA_10559_OG_M1_M9_misf_G4  (endoplasmic reticulum)

3643. KLMA_10559_OG_M1_M9_Survaliancecplx formation of misfoled protein_Yos9p_Hrd3p_Hrd1p_Usa1p_Der1p
   KLMA_10559_OG_M1_M9_misf_G4 -> KLMA_10559_OG_M1_M9_misf_G5  (endoplasmic reticulum)

3644. KLMA_10559_degradation_misfolding_c
   KLMA 10559 misfolding -> KLMA 10559 subunit  (cytoplasm)

3645. r_KLMA_10559_subunit_degradation
   803 ATP + 803 H2O + KLMA 10559 subunit -> 803 H+ + 803 ADP + 803 phosphate + 29 L-glycine + 54 L-serine + 27 L-glutamate + 19 L-glutamine + 52 L-aspartate + 26 L-alanine + 33 L-asparagine + 22 L-arginine + 46 L-threonine + 3 L-cysteine + 14 L-tryptophan + 13 L-methionine + 53 L-leucine + 38 L-valine + 42 L-isoleucine + 37 L-lysine + 41 L-proline + 19 L-histidine + 29 L-phenylalanine + 22 L-tyrosine  (cytoplasm)

3646. KLMA 10559 OG M1 M9 cycle accumulation
   KLMA_10559_OG_M1_M9_misf -> KLMA_10559_OG_M1_M9_misf2  (endoplasmic reticulum)

3647. KLMA 10559 OG M1 M8 GLNG Golgi N linked glycosylation I sec Och1p complex
   5 GDP-alpha-D-mannose[Golgi] + KLMA 10559 OG M1 M8[Golgi] -> 5 GDP[Golgi] + KLMA 10559 OG M1 M8 GNG G1[Golgi]  (Golgi)

3648. KLMA 10559 OG M1 M8 GLNG Golgi N linked glycosylation II sec MPOLI complex
   5 GDP-alpha-D-mannose[Golgi] + KLMA 10559 OG M1 M8 GNG G1[Golgi] -> 5 GDP[Golgi] + KLMA 10559 OG M1 M8 GNG G2[Golgi]  (Golgi)

3649. KLMA 10559 OG M1 M8 GLNG Golgi N linked glycosylation III sec MPoLII complex
   39 GDP-alpha-D-mannose[Golgi] + KLMA 10559 OG M1 M8 GNG G2[Golgi] -> 39 GDP[Golgi] + KLMA 10559 OG M1 M8 GNG G3[Golgi]  (Golgi)

3650. KLMA 10559 OG M1 M8 GLNG Golgi N linked glycosylation II sec Mnn1p Mnn2p Mnn5p complex
   5 GDP-alpha-D-mannose[Golgi] + KLMA 10559 OG M1 M8 GNG G3[Golgi] -> 5 GDP[Golgi] + KLMA 10559 OG M1 M8 GNG G4[Golgi]  (Golgi)

3651. KLMA 10559 OG M1 M8 GNG G4 GLOG Golgi O linked manosylation I sec Kre2p ktr1p ktr3p complex
   9 GDP-alpha-D-mannose[Golgi] + KLMA 10559 OG M1 M8 GNG G4[Golgi] -> 9 GDP[Golgi] + KLMA 10559 OG M1 M8 GNG G4 GOG G1[Golgi]  (Golgi)

3652. KLMA 10559 OG M1 M8 GNG G4 GLOG Golgi O linked manosylation II sec Mnn1p complex
   6 GDP-alpha-D-mannose[Golgi] + KLMA 10559 OG M1 M8 GNG G4 GOG G1[Golgi] -> 6 GDP[Golgi] + KLMA 10559 OG M1 M8 GNG G4 GOG G2[Golgi]  (Golgi)

3653. KLMA_10559_OG_M1_M8_GNG_G4_GOG_G2 Mature
   KLMA 10559 OG M1 M8 GNG G4 GOG G2[Golgi] -> KLMA 10559 OG M1 M8 GNG G4 GOG G2 mature[Golgi]  (Golgi)

3654. KLMA_10564 folding into m
   KLMA 10564 peptide -> KLMA 10564 folding  (mitochondrion)

3655. KLMA_10564 Misfolding
   KLMA 10564 folding -> KLMA 10564 misfolding  (mitochondrion)

3656. KLMA_10564 Misfolding
   KLMA 10564 misfolding -> KLMA 10564 subunit  (mitochondrion)

3657. KLMA_10581 folding into mm
   KLMA_10581_peptide -> KLMA_10581_folding  (mitochondrial membrane)

3658. KLMA_10581 Misfolding
   KLMA_10581_folding -> KLMA_10581_misfolding  (mitochondrial membrane)

3659. KLMA_10581 Misfolding
   KLMA_10581_misfolding -> KLMA_10581_subunit  (mitochondrial membrane)

3660. KLMA_10598_ERAD2B
   KLMA_10598_misf -> KLMA_10598_misf_G1  (endoplasmic reticulum)

3661. KLMA_10598_ER no real function3
   KLMA_10598_misf_G1 -> KLMA_10598_misf_G2  (endoplasmic reticulum)

3662. KLMA_10598_ER no real function4
   KLMA_10598_misf_G2 -> KLMA_10598_misf_G3  (endoplasmic reticulum)

3663. KLMA 10598 GPImisfoldII
   KLMA_10598_misf_G3 -> KLMA_10598_misf_G4  (endoplasmic reticulum)

3664. KLMA 10598 sec Cue1p Ubc6p Ubc7p Hrd1p Hrd3p Der1p complex
   KLMA_10598_misf_G4 -> KLMA_10598_misf_G5  (endoplasmic reticulum)

3665. KLMA_10598_ERADM2_sec_Cue1p_Ubc6p_Ubc7p_Doa10p_complex
   KLMA_10598_misf_G4 -> KLMA_10598_misf_G5  (endoplasmic reticulum)

3666. KLMA 10598 ERAD sec Dsk2p Rad23p Uba1p complex
   KLMA 10598 misf G6 -> KLMA 10598 misfolding  (cytoplasm)

3667. KLMA_10598_degradation_misfolding_c
   KLMA 10598 misfolding -> KLMA 10598 subunit  (cytoplasm)

3668. r_KLMA_10598_subunit_degradation
   274 ATP + 274 H2O + KLMA 10598 subunit -> 274 H+ + 274 ADP + 274 phosphate + 14 L-glycine + 8 L-serine + 7 L-glutamate + 8 L-glutamine + 8 L-aspartate + 13 L-alanine + 8 L-asparagine + 11 L-arginine + 11 L-threonine + L-cysteine + 8 L-tryptophan + 5 L-methionine + 32 L-leucine + 8 L-valine + 26 L-isoleucine + 8 L-lysine + 9 L-proline + 4 L-histidine + 16 L-phenylalanine + 7 L-tyrosine  (cytoplasm)

3669. KLMA_10598_cycle_accumulation
   KLMA_10598_misf -> KLMA_10598_misf2  (endoplasmic reticulum)

3670. KLMA_10598 Mature
   KLMA_10598[Golgi] -> KLMA 10598 mature[Golgi]  (Golgi)

3671. KLMA_10598_mature_GLER3_final demand
   KLMA_10598_mature -> KLMA_10598_folding  (endoplasmic reticulum)

3672. KLMA 10599 OG M1 M9 ERAD2B
   KLMA_10599_OG_M1_M9_misf -> KLMA_10599_OG_M1_M9_misf_G1  (endoplasmic reticulum)

3673. KLMA 10599 OG M1 M9 GPImisfoldII
   KLMA_10599_OG_M1_M9_misf_G3 -> KLMA_10599_OG_M1_M9_misf_G4  (endoplasmic reticulum)

3674. KLMA 10599 OG M1 M9 sec Cue1p Ubc6p Ubc7p Hrd1p Hrd3p Der1p complex
   KLMA_10599_OG_M1_M9_misf_G4 -> KLMA_10599_OG_M1_M9_misf_G5  (endoplasmic reticulum)

3675. KLMA 10599 OG M1 M9 ERADM2 sec Cue1p Ubc6p Ubc7p Doa10p complex
   KLMA_10599_OG_M1_M9_misf_G4 -> KLMA_10599_OG_M1_M9_misf_G5  (endoplasmic reticulum)

3676. KLMA_10599_degradation_misfolding_c
   KLMA 10599 misfolding -> KLMA 10599 subunit  (cytoplasm)

3677. r_KLMA_10599_subunit_degradation
   703 ATP + 703 H2O + KLMA 10599 subunit -> 703 H+ + 703 ADP + 703 phosphate + 41 L-glycine + 36 L-serine + 29 L-glutamate + 14 L-glutamine + 31 L-aspartate + 34 L-alanine + 14 L-asparagine + 34 L-arginine + 30 L-threonine + 10 L-cysteine + 4 L-tryptophan + 14 L-methionine + 55 L-leucine + 31 L-valine + 37 L-isoleucine + 38 L-lysine + 26 L-proline + 11 L-histidine + 29 L-phenylalanine + 24 L-tyrosine  (cytoplasm)

3678. KLMA 10599 OG M1 M9 cycle accumulation
   KLMA_10599_OG_M1_M9_misf -> KLMA_10599_OG_M1_M9_misf2  (endoplasmic reticulum)

3679. KLMA 10599 OG M1 M8 GLNG Golgi N linked glycosylation I sec Och1p complex
   3 GDP-alpha-D-mannose[Golgi] + KLMA 10599 OG M1 M8[Golgi] -> 3 GDP[Golgi] + KLMA 10599 OG M1 M8 GNG G1[Golgi]  (Golgi)

3680. KLMA 10599 OG M1 M8 GLNG Golgi N linked glycosylation II sec MPOLI complex
   3 GDP-alpha-D-mannose[Golgi] + KLMA 10599 OG M1 M8 GNG G1[Golgi] -> 3 GDP[Golgi] + KLMA 10599 OG M1 M8 GNG G2[Golgi]  (Golgi)

3681. KLMA 10599 OG M1 M8 GLNG Golgi N linked glycosylation III sec MPoLII complex
   23.4 GDP-alpha-D-mannose[Golgi] + KLMA 10599 OG M1 M8 GNG G2[Golgi] -> 23.4 GDP[Golgi] + KLMA 10599 OG M1 M8 GNG G3[Golgi]  (Golgi)

3682. KLMA 10599 OG M1 M8 GLNG Golgi N linked glycosylation II sec Mnn1p Mnn2p Mnn5p complex
   3 GDP-alpha-D-mannose[Golgi] + KLMA 10599 OG M1 M8 GNG G3[Golgi] -> 3 GDP[Golgi] + KLMA 10599 OG M1 M8 GNG G4[Golgi]  (Golgi)

3683. KLMA 10599 OG M1 M8 GNG G4 GLOG Golgi O linked manosylation I sec Kre2p ktr1p ktr3p complex
   3 GDP-alpha-D-mannose[Golgi] + KLMA 10599 OG M1 M8 GNG G4[Golgi] -> 3 GDP[Golgi] + KLMA 10599 OG M1 M8 GNG G4 GOG G1[Golgi]  (Golgi)

3684. KLMA 10599 OG M1 M8 GNG G4 GLOG Golgi O linked manosylation II sec Mnn1p complex
   2 GDP-alpha-D-mannose[Golgi] + KLMA 10599 OG M1 M8 GNG G4 GOG G1[Golgi] -> 2 GDP[Golgi] + KLMA 10599 OG M1 M8 GNG G4 GOG G2[Golgi]  (Golgi)

3685. KLMA_10599_OG_M1_M8_GNG_G4_GOG_G2 Mature
   KLMA 10599 OG M1 M8 GNG G4 GOG G2[Golgi] -> KLMA 10599 OG M1 M8 GNG G4 GOG G2 mature[Golgi]  (Golgi)

3686. KLMA_10599_OG_M1_M8_GNG_G4_GOG_G2_mature_GLER3_final demand
   KLMA_10599_mature -> KLMA_10599_folding  (endoplasmic reticulum)

3687. KLMA_10621 folding into m
   KLMA 10621 peptide -> KLMA 10621 folding  (mitochondrion)

3688. KLMA_10621 Misfolding
   KLMA 10621 folding -> KLMA 10621 misfolding  (mitochondrion)

3689. KLMA_10621 Misfolding
   KLMA 10621 misfolding -> KLMA 10621 subunit  (mitochondrion)

3690. KLMA_10626 folding into m
   KLMA 10626 peptide -> KLMA 10626 folding  (mitochondrion)

3691. KLMA_10626 Misfolding
   KLMA 10626 folding -> KLMA 10626 misfolding  (mitochondrion)

3692. KLMA_10626 Misfolding
   KLMA 10626 misfolding -> KLMA 10626 subunit  (mitochondrion)

3693. KLMA 10635 M9 ERAD2B
   KLMA_10635_M9_misf -> KLMA_10635_M9_misf_G1  (endoplasmic reticulum)

3694. KLMA 10635 M9 GPImisfoldII
   KLMA_10635_M9_misf_G3 -> KLMA_10635_M9_misf_G4  (endoplasmic reticulum)

3695. KLMA_10635_M9_Survaliancecplx formation of misfoled protein_Yos9p_Hrd3p_Hrd1p_Usa1p_Der1p
   KLMA_10635_M9_misf_G4 -> KLMA_10635_M9_misf_G5  (endoplasmic reticulum)

3696. KLMA_10635_degradation_misfolding_c
   KLMA 10635 misfolding -> KLMA 10635 subunit  (cytoplasm)

3697. r_KLMA_10635_subunit_degradation
   689 ATP + 689 H2O + KLMA 10635 subunit -> 689 H+ + 689 ADP + 689 phosphate + 34 L-glycine + 39 L-serine + 22 L-glutamate + 11 L-glutamine + 22 L-aspartate + 40 L-alanine + 21 L-asparagine + 18 L-arginine + 27 L-threonine + 10 L-cysteine + 10 L-tryptophan + 18 L-methionine + 56 L-leucine + 38 L-valine + 46 L-isoleucine + 33 L-lysine + 16 L-proline + 13 L-histidine + 40 L-phenylalanine + 17 L-tyrosine  (cytoplasm)

3698. KLMA 10635 M9 cycle accumulation
   KLMA_10635_M9_misf -> KLMA_10635_M9_misf2  (endoplasmic reticulum)

3699. KLMA 10635 M8 GLNG Golgi N linked glycosylation I sec Och1p complex
   3 GDP-alpha-D-mannose[Golgi] + KLMA 10635 M8[Golgi] -> 3 GDP[Golgi] + KLMA 10635 M8 GNG G1[Golgi]  (Golgi)

3700. KLMA 10635 M8 GLNG Golgi N linked glycosylation II sec MPOLI complex
   3 GDP-alpha-D-mannose[Golgi] + KLMA 10635 M8 GNG G1[Golgi] -> 3 GDP[Golgi] + KLMA 10635 M8 GNG G2[Golgi]  (Golgi)

3701. KLMA 10635 M8 GLNG Golgi N linked glycosylation III sec MPoLII complex
   23.4 GDP-alpha-D-mannose[Golgi] + KLMA 10635 M8 GNG G2[Golgi] -> 23.4 GDP[Golgi] + KLMA 10635 M8 GNG G3[Golgi]  (Golgi)

3702. KLMA 10635 M8 GLNG Golgi N linked glycosylation II sec Mnn1p Mnn2p Mnn5p complex
   3 GDP-alpha-D-mannose[Golgi] + KLMA 10635 M8 GNG G3[Golgi] -> 3 GDP[Golgi] + KLMA 10635 M8 GNG G4[Golgi]  (Golgi)

3703. KLMA_10635_M8_GNG_G4 Mature
   KLMA 10635 M8 GNG G4[Golgi] -> KLMA 10635 M8 GNG G4 mature[Golgi]  (Golgi)

3704. KLMA_10640 folding into p
   KLMA 10640 peptide -> KLMA 10640 folding  (peroxisome)

3705. KLMA_10640 Misfolding
   KLMA 10640 folding -> KLMA 10640 misfolding  (peroxisome)

3706. KLMA_10640 Misfolding
   KLMA 10640 misfolding -> KLMA 10640 subunit  (peroxisome)

3707. KLMA 10649 M9 ERAD2B
   KLMA_10649_M9_misf -> KLMA_10649_M9_misf_G1  (endoplasmic reticulum)

3708. KLMA 10649 M9 GPImisfoldII
   KLMA_10649_M9_misf_G3 -> KLMA_10649_M9_misf_G4  (endoplasmic reticulum)

3709. KLMA_10649_M9_Survaliancecplx formation of misfoled protein_Yos9p_Hrd3p_Hrd1p_Usa1p_Der1p
   KLMA_10649_M9_misf_G4 -> KLMA_10649_M9_misf_G5  (endoplasmic reticulum)

3710. KLMA_10649_degradation_misfolding_c
   KLMA 10649 misfolding -> KLMA 10649 subunit  (cytoplasm)

3711. r_KLMA_10649_subunit_degradation
   702 ATP + 702 H2O + KLMA 10649 subunit -> 702 H+ + 702 ADP + 702 phosphate + 45 L-glycine + 39 L-serine + 32 L-glutamate + 18 L-glutamine + 38 L-aspartate + 27 L-alanine + 29 L-asparagine + 16 L-arginine + 33 L-threonine + 8 L-cysteine + 4 L-tryptophan + 12 L-methionine + 48 L-leucine + 41 L-valine + 39 L-isoleucine + 45 L-lysine + 19 L-proline + 12 L-histidine + 21 L-phenylalanine + 15 L-tyrosine  (cytoplasm)

3712. KLMA 10649 M9 cycle accumulation
   KLMA_10649_M9_misf -> KLMA_10649_M9_misf2  (endoplasmic reticulum)

3713. KLMA 10649 M8 GLNG Golgi N linked glycosylation I sec Och1p complex
   6 GDP-alpha-D-mannose[Golgi] + KLMA 10649 M8[Golgi] -> 6 GDP[Golgi] + KLMA 10649 M8 GNG G1[Golgi]  (Golgi)

3714. KLMA 10649 M8 GLNG Golgi N linked glycosylation II sec MPOLI complex
   6 GDP-alpha-D-mannose[Golgi] + KLMA 10649 M8 GNG G1[Golgi] -> 6 GDP[Golgi] + KLMA 10649 M8 GNG G2[Golgi]  (Golgi)

3715. KLMA 10649 M8 GLNG Golgi N linked glycosylation III sec MPoLII complex
   46.8 GDP-alpha-D-mannose[Golgi] + KLMA 10649 M8 GNG G2[Golgi] -> 46.8 GDP[Golgi] + KLMA 10649 M8 GNG G3[Golgi]  (Golgi)

3716. KLMA 10649 M8 GLNG Golgi N linked glycosylation II sec Mnn1p Mnn2p Mnn5p complex
   6 GDP-alpha-D-mannose[Golgi] + KLMA 10649 M8 GNG G3[Golgi] -> 6 GDP[Golgi] + KLMA 10649 M8 GNG G4[Golgi]  (Golgi)

3717. KLMA_10649_M8_GNG_G4 Mature
   KLMA 10649 M8 GNG G4[Golgi] -> KLMA 10649 M8 GNG G4 mature[Golgi]  (Golgi)

3718. KLMA_10653_ERAD2B
   KLMA_10653_misf -> KLMA_10653_misf_G1  (endoplasmic reticulum)

3719. KLMA_10653_ER no real function3
   KLMA_10653_misf_G1 -> KLMA_10653_misf_G2  (endoplasmic reticulum)

3720. KLMA_10653_ER no real function4
   KLMA_10653_misf_G2 -> KLMA_10653_misf_G3  (endoplasmic reticulum)

3721. KLMA 10653 GPImisfoldII
   KLMA_10653_misf_G3 -> KLMA_10653_misf_G4  (endoplasmic reticulum)

3722. KLMA_10653_Survaliancecplx formation of misfoled protein_Yos9p_Hrd3p_Hrd1p_Usa1p_Der1p
   KLMA_10653_misf_G4 -> KLMA_10653_misf_G5  (endoplasmic reticulum)

3723. KLMA 10653 ERAD sec Dsk2p Rad23p Uba1p complex
   KLMA 10653 misf G6 -> KLMA 10653 misfolding  (cytoplasm)

3724. KLMA_10653_degradation_misfolding_c
   KLMA 10653 misfolding -> KLMA 10653 subunit  (cytoplasm)

3725. r_KLMA_10653_subunit_degradation
   1899 ATP + 1899 H2O + KLMA 10653 subunit -> 1899 H+ + 1899 ADP + 1899 phosphate + 98 L-glycine + 124 L-serine + 87 L-glutamate + 51 L-glutamine + 59 L-aspartate + 107 L-alanine + 51 L-asparagine + 68 L-arginine + 91 L-threonine + 25 L-cysteine + 18 L-tryptophan + 43 L-methionine + 140 L-leucine + 91 L-valine + 89 L-isoleucine + 85 L-lysine + 46 L-proline + 19 L-histidine + 90 L-phenylalanine + 80 L-tyrosine  (cytoplasm)

3726. KLMA_10653_cycle_accumulation
   KLMA_10653_misf -> KLMA_10653_misf2  (endoplasmic reticulum)

3727. KLMA_10653 Mature
   KLMA_10653[Golgi] -> KLMA 10653 mature[Golgi]  (Golgi)

3728. KLMA_10654_ERAD2B
   KLMA_10654_misf -> KLMA_10654_misf_G1  (endoplasmic reticulum)

3729. KLMA_10654_ER no real function3
   KLMA_10654_misf_G1 -> KLMA_10654_misf_G2  (endoplasmic reticulum)

3730. KLMA_10654_ER no real function4
   KLMA_10654_misf_G2 -> KLMA_10654_misf_G3  (endoplasmic reticulum)

3731. KLMA 10654 GPImisfoldII
   KLMA_10654_misf_G3 -> KLMA_10654_misf_G4  (endoplasmic reticulum)

3732. KLMA_10654_Survaliancecplx formation of misfoled protein_Yos9p_Hrd3p_Hrd1p_Usa1p_Der1p
   KLMA_10654_misf_G4 -> KLMA_10654_misf_G5  (endoplasmic reticulum)

3733. KLMA 10654 ERAD sec Dsk2p Rad23p Uba1p complex
   KLMA 10654 misf G6 -> KLMA 10654 misfolding  (cytoplasm)

3734. KLMA_10654_degradation_misfolding_c
   KLMA 10654 misfolding -> KLMA 10654 subunit  (cytoplasm)

3735. r_KLMA_10654_subunit_degradation
   811 ATP + 811 H2O + KLMA 10654 subunit -> 811 H+ + 811 ADP + 811 phosphate + 34 L-glycine + 68 L-serine + 21 L-glutamate + 15 L-glutamine + 25 L-aspartate + 54 L-alanine + 26 L-asparagine + 27 L-arginine + 29 L-threonine + 9 L-cysteine + 22 L-tryptophan + 18 L-methionine + 56 L-leucine + 45 L-valine + 43 L-isoleucine + 25 L-lysine + 21 L-proline + 9 L-histidine + 45 L-phenylalanine + 33 L-tyrosine  (cytoplasm)

3736. KLMA_10654_cycle_accumulation
   KLMA_10654_misf -> KLMA_10654_misf2  (endoplasmic reticulum)

3737. KLMA_10654 Mature
   KLMA_10654[Golgi] -> KLMA 10654 mature[Golgi]  (Golgi)

3738. KLMA_10655_ERAD2B
   KLMA_10655_misf -> KLMA_10655_misf_G1  (endoplasmic reticulum)

3739. KLMA_10655_ER no real function3
   KLMA_10655_misf_G1 -> KLMA_10655_misf_G2  (endoplasmic reticulum)

3740. KLMA_10655_ER no real function4
   KLMA_10655_misf_G2 -> KLMA_10655_misf_G3  (endoplasmic reticulum)

3741. KLMA 10655 GPImisfoldII
   KLMA_10655_misf_G3 -> KLMA_10655_misf_G4  (endoplasmic reticulum)

3742. KLMA_10655_Survaliancecplx formation of misfoled protein_Yos9p_Hrd3p_Hrd1p_Usa1p_Der1p
   KLMA_10655_misf_G4 -> KLMA_10655_misf_G5  (endoplasmic reticulum)

3743. KLMA 10655 ERAD sec Dsk2p Rad23p Uba1p complex
   KLMA 10655 misf G6 -> KLMA 10655 misfolding  (cytoplasm)

3744. KLMA_10655_degradation_misfolding_c
   KLMA 10655 misfolding -> KLMA 10655 subunit  (cytoplasm)